Arginine and proline metabolism in Staphylococcus capitis subsp capitis AYP1020
Subsystem of EMBL GEMs Staphylococcus capitis subsp capitis AYP1020, a genome-scale metabolic model of Staphylococcus capitis subsp capitis AYP1020. It holds 17 reactions and 15 genes.
The model file names no subsystems; reactions are grouped by the subsystem or pathway that their identifiers have in BiGG, VMH, KEGG or MetaCyc, so a group may be only a fragment of its pathway.

1. 4-aminobutyrate transaminase (ABTA), EC 2.6.1.19
   4-Aminobutanoate + 2-Oxoglutarate → L-Glutamate + Succinic semialdehyde  (cytosol)
   Genes: WP_047796753.1

2. N-acetylglutamate synthase (ACGS), EC 2.3.1.1
   Acetyl-CoA + L-Glutamate → N-Acetyl-L-glutamate + Coenzyme A + H+  (cytosol)

3. Succinate-semialdehyde dehydrogenase (NADP) (SSALy), EC 1.2.1.79
   H2O + Nicotinamide adenine dinucleotide phosphate + Succinic semialdehyde → 2 H+ + Nicotinamide adenine dinucleotide phosphate - reduced + Succinate  (cytosol)
   Genes: WP_002453719.1

4. Carbamoyl-phosphate synthase (glutamine-hydrolysing) (CBPS), EC 6.3.5.5
   2 ATP + L-Glutamine + H2O + Bicarbonate → 2 ADP + Carbamoyl phosphate + L-Glutamate + 2 H+ + Phosphate  (cytosol)
   Genes: WP_047796176.1 and WP_047796177.1

5. Ornithine carbamoyltransferase (OCBT), EC 2.1.3.3
   Carbamoyl phosphate + Ornithine ⇌ L-Citrulline + H+ + Phosphate  (cytosol)
   Genes: WP_047796800.1 or WP_047796886.1

6. Argininosuccinate synthase (ARGSS), EC 6.3.4.5
   L-Aspartate + ATP + L-Citrulline → AMP + N(omega)-(L-Arginino)succinate + H+ + Diphosphate  (cytosol)
   Genes: WP_047796020.1

7. Argininosuccinate lyase (ARGSL), EC 4.3.2.1
   N(omega)-(L-Arginino)succinate ⇌ L-Arginine + Fumarate  (cytosol)
   Genes: WP_047796019.1

8. Arginine decarboxylase (ARGDC), EC 4.1.1.19
   L-Arginine + H+ → Agmatine + CO2  (cytosol)
   Genes: WP_080960937.1

9. Agmatinase (AGMT), EC 3.5.3.11
   Agmatine + H2O → Putrescine + Urea  (cytosol)
   Genes: WP_047796542.1

10. Putrescine Transaminase (PTRCTA), EC 2.6.1.82
   2-Oxoglutarate + Putrescine → 4-Aminobutanal + L-Glutamate  (cytosol)

11. Ornithine cyclodeaminase (ORNCD), EC 4.3.1.12
   Ornithine → Ammonium + L-Proline  (cytosol)
   Genes: WP_047797036.1

12. Proline dehydrogenase (PROD2), EC 1.5.99.8
   Flavin adenine dinucleotide oxidized + L-Proline → 1-Pyrroline-5-carboxylate + Flavin adenine dinucleotide reduced + H+  (cytosol)
   Genes: WP_047796413.1

13. 1-pyrroline-5-carboxylate dehydrogenase (P5CD), EC 1.5.1.12
   1-Pyrroline-5-carboxylate + 2 H2O + Nicotinamide adenine dinucleotide → L-Glutamate + H+ + Nicotinamide adenine dinucleotide - reduced  (cytosol)
   Genes: WP_047796721.1

14. Pyrroline-5-carboxylate reductase (P5CR), EC 1.5.1.2
   1-Pyrroline-5-carboxylate + 2 H+ + Nicotinamide adenine dinucleotide phosphate - reduced → Nicotinamide adenine dinucleotide phosphate + L-Proline  (cytosol)
   Genes: WP_002433940.1

15. Ornithine Decarboxylase (ORNDC), EC 4.1.1.17
   H+ + Ornithine → CO2 + Putrescine  (cytosol)
   Genes: WP_080960937.1

16. Ornithine transaminase (ORNTA), EC 2.6.1.13
   2-Oxoglutarate + Ornithine → L-Glutamate + L-Glutamate 5-semialdehyde  (cytosol)
   Genes: WP_002433125.1

17. L-glutamate 5-semialdehyde dehydratase (spontaneous) (G5SADs)
   L-Glutamate 5-semialdehyde → 1-Pyrroline-5-carboxylate + H+ + H2O  (cytosol)
   Genes: none (spontaneous)

Genes: WP_047796753.1, WP_047796542.1, WP_080960937.1, WP_047796019.1, WP_047796020.1, WP_047796176.1, WP_047796177.1, WP_047796800.1, WP_047796886.1, WP_047797036.1, WP_002433125.1, WP_047796721.1, WP_002433940.1, WP_047796413.1, WP_002453719.1